IAI1 (AuReMe/MeneVal): cinnamate and 3-hydroxycinnamate degradation to 2-hydroxypentadienoate
Organism: an organism or community that the file does not name
3 reactions and 5 genes.

- (2Z,4E,7E)-2-hydroxy-6-oxonona-2,4,7-triene-1,9-dioate + H2O -> (2Z)-2-hydroxypenta-2,4-dienoate + fumarate + H+ in the cytosol. 2-hydroxy-6-ketonona-2,4-dienedioic acid hydrolase, encoded by ECIAI1_0350.
- cinnamate + NADH + dioxygen + H+ -> (2E)-3-(5,6-dihydroxycyclohexa-1,3-dien-1-yl)prop-2-enoate + NAD+ in the cytosol. 3-phenylpropionate dioxygenase, encoded by (ECIAI1_2590) or (ECIAI1_2592) or (ECIAI1_2591).
- (2E)-3-(5,6-dihydroxycyclohexa-1,3-dien-1-yl)prop-2-enoate + NAD+ -> 2,3-dihydroxy-trans-cinnamate + NADH + H+ in the cytosol. 2,3-dihydroxy-2,3-dihydrophenylpropionate dehydrogenase, encoded by ECIAI1_2593.